Model Exported from COBRA Toolbox (emilpaulitz/PCM): MetaCyc:1,4-dihydroxy-2-naphthoate biosynthesis II (plants)
Organism: an organism or community that the file does not name
6 reactions and 3 genes.

1. 4-(2-carboxyphenyl)-4-oxobutanoyl-CoA dehydratase (cyclizing), EC 4.1.3.36
   2-Succinylbenzoyl-CoA -> H2O, water + 1,4-Dihydroxy-2-naphthoyl-CoA  (chloroplast)
   Note: Evidence and GPR from Uniprot or BRENDA

2. 1,4-dihydroxy-2-naphthoyl-CoA hydrolase, EC 3.1.2.28
   H2O, water + 1,4-Dihydroxy-2-naphthoyl-CoA <-> CoA + 4 H+, proton + 1,4-Dihydroxy-2-naphthoate  (chloroplast)

3. chorismate hydroxymutase, EC 5.4.4.2
   2 H+, proton + Chorismate <-> Isochorismate  (chloroplast)
   Genes: At1g18870 or At1g74710

4. 2-succinyl-5-enolpyruvyl-6-hydroxy-3-cyclohexene-1-carboxylate synthase, EC 2.2.1.9
   alpha-Ketoglutarate, 2-Oxoglutarate + 2 H+, proton + Isochorismate -> CO2, carbon dioxide + 2-Succinyl-5-enolpyruvyl-6-hydroxy-3-cyclohexene-1-carboxylate  (chloroplast)
   Genes: At1g68890/At1g68900
   Note: Imported from aragem model, gpr from Uniprot

5. 2-succinyl-6-hydroxy-2,4-cyclohexadiene-1-carboxylate synthase, EC 4.2.99.20
   2-Succinyl-5-enolpyruvyl-6-hydroxy-3-cyclohexene-1-carboxylate -> Pyruvate + H+, proton + (1R,6R)-6-Hydroxy-2-succinylcyclohexa-2,4-diene-1-carboxylate  (chloroplast)
   Genes: At1g68890/At1g68900
   Note: Imported from aragem model, gpr from Uniprot

6. (1R,6R)-6-hydroxy-2-succinylcyclohexa-2,4-diene-1-carboxylate hydrolyase (2-succinylbenzoate-forming), EC 4.2.1.113
   (1R,6R)-6-Hydroxy-2-succinylcyclohexa-2,4-diene-1-carboxylate -> H2O, water + 2-Succinylbenzoate  (chloroplast)
   Genes: At1g68890/At1g68900
   Note: Imported from aragem model, gpr from Uniprot

Genes: At1g18870, At1g74710, At1g68890/At1g68900